1496.5997.PATRIC.KEGGprot.bhi (csbl/cdifficile_diet_interactions): Fatty Acid Degradation
Organism: an organism or community that the file does not name
8 reactions and 17 genes.
The model file names no subsystems; reactions are grouped by the subsystem or pathway that their identifiers have in BiGG, VMH, KEGG or MetaCyc, so a group may be only a fragment of its pathway.
Identifiers like acac:EYQ97_00785 are KEGG genes, often of other species, which seem to stand in for this genome's matching genes.

1. Butanoyl-CoA:oxygen 2-oxidoreductase, EC 1.3.3.6, 1.3.8.1, 1.3.99.-
   FAD + Butyryl-CoA <=> Crotonyl-CoA + FADH2  (cytosol)
   Genes: acac:EYQ97_00785 or ctc:CTC_01387 or nth:Nther_1881 or cdf:CD630_10540 or fnu:FN1424 or psyt:DSAG12_01122

2. Probable Enoyl-Coa Hydratase/Isomerase, EC 4.2.1.-, 4.2.1.17, 4.2.1.55
   H2O + Crotonyl-CoA <=> (S)-3-Hydroxybutyryl-CoA  (cytosol)
   Genes: pdc:CDIF630_00919 or cdc:CD196_0934

3. primary_alcohol:NAD+ oxidoreductase, EC 1.1.1.1, 1.1.1.71
   1-Alcohol + NAD <=> RCHO + NADH + H+  (cytosol)
   Genes: pdc:CDIF630_03291 or phy:AJ81_06075 or pdc:CDIF630_03250 or toc:Toce_0214 or cdf:CD630_03340

4. Aldehyde:NAD+ oxidoreductase, EC 1.2.1.3, 1.2.1.5
   H2O + NAD + RCHO <=> Fatty acid + NADH + 2 H+  (cytosol)
   Genes: cdf:CD630_22060

5. Acetyl-Coa C-Acyltransferase, Putative / 3-Ketoacyl-Coa Thiolase, Putative, EC 2.3.1.9
   2 Acetyl-CoA <=> CoA + Acetoacetyl-CoA  (cytosol)
   Genes: cdf:CD630_29700 or cdc:CD196_2517 or cdf:CD630_10590

6. Lauroyl-CoA:(acceptor) 2,3-oxidoreductase, EC 1.3.3.6, 1.3.99.-, 1.3.99.13
   (2E)-Dodecenoyl-CoA + FADH2 => Lauroyl-CoA + FAD  (cytosol)
   Genes: psyt:DSAG12_01122

7. Octanoyl-CoA:oxygen 2-oxidoreductase, EC 1.3.3.6, 1.3.99.-, 1.3.99.13
   (2E)-Octenoyl-CoA + FADH2 => Octanoyl-CoA + FAD  (cytosol)
   Genes: psyt:DSAG12_01122

8. Decanoyl-CoA:(acceptor) 2,3-oxidoreductase, EC 1.3.3.6, 1.3.99.-, 1.3.99.13
   (2E)-Decenoyl-CoA + FADH2 => Decanoyl-CoA + FAD  (cytosol)
   Genes: psyt:DSAG12_01122

Genes: acac:EYQ97_00785, ctc:CTC_01387, nth:Nther_1881, cdf:CD630_10540, fnu:FN1424, psyt:DSAG12_01122, pdc:CDIF630_03291, phy:AJ81_06075, pdc:CDIF630_03250, toc:Toce_0214, cdf:CD630_03340, cdf:CD630_22060, cdf:CD630_29700, cdc:CD196_2517, cdf:CD630_10590, pdc:CDIF630_00919, cdc:CD196_0934